Exchange and demand reactions in synthetic bacterium JCVI-Syn3A
Subsystem of mmsyn (BeeAnka/EFMlrs), a genome-scale metabolic model of synthetic bacterium JCVI-Syn3A. It holds 85 reactions.

Boundary reactions, cytosol, leaves the system: Biomass: total.
Boundary reactions, extracellular space, leaves the system: L-Lactate; Pyruvate; Acetate; CO2; L-homocysteine; Cytidine; D-Glucosamine; D-Mannose; N-Acetyl-D-mannosamine; H+; H2O; Uridine; Acetaldehyde; Formate; lipoyllysine.
Boundary reactions, extracellular space, enters the system: Adenine; Tetra-L-arginine; Tetra-L-aspartate; Tetra-L-glutamate; Tetra-glycine; Tetra-L-isoleucine; Tetra-L-alanine; Tetra-L-asparagine; Tetra-L-leucine; Tetra-L-glutamine; Tetra-L-histidine; Tetra-L-lysine; Tetra-L-proline; Tetra-L-phenylalanine; Tetra-L-threonine; Tetra-L-tryptophan; Tetra-L-tyrosine; Tetra-L-valine; Tetra-L-serine; Tetra-L-methionine; Glycine; L-Alanine; L-Arginine; L-Asparagine; L-Aspartate; L-Cysteine; L-Glutamate; L-Glutamine; L-Histidine; L-Isoleucine; L-Leucine; L-Lysine; L-Methionine; L-Phenylalanine; L-Proline; L-Serine; L-Threonine; L-Tryptophan; L-Tyrosine; L-Valine; Deoxycytidine; fatty acid; 5-formyltetrahydrofolate; D-Glucose; Glycerol; Guanine; Nicotinate; Phosphate; O2; riboflavin; Uracil; Deoxyuridine; Thymidine; Adenosine; Deoxyadenosine; Guanosine; Deoxyguanosine; CoA; pyridoxal phosphate; thiamin diphosphate; cholesterol; triacylglycerol; Sodium; Potassium; Magnesium; Calcium; Chloride; spermine.
Boundary reactions, extracellular space, both ways: NH3.